Ubiquinone and other terpenoid-quinone biosynthesis in Clostridium botulinum D str 1873
Subsystem of AGORA2 Clostridium botulinum D str 1873, a genome-scale metabolic model of Clostridium botulinum D str 1873, version 2.01. It holds 18 reactions.

1. Chorismate pyruvate lyase (CHRPL), EC 4.1.3.40
   chorismate -> 4-hydroxybenzoate + Pyruvate  (cytosol)

2. Hydroxybenzoate octaprenyltransferase (HBZOPT), EC 2.5.1.39
   4-hydroxybenzoate + all-trans-Octaprenyl diphosphate -> 3-Octaprenyl-4-hydroxybenzoate + Diphosphate  (cytosol)

3. Octaprenyl-hydroxybenzoate decarboxylase (OPHBDC), EC 4.1.1.-
   3-Octaprenyl-4-hydroxybenzoate + proton -> 2-Octaprenylphenol + Carbon dioxide  (cytosol)

4. 2-Octaprenylphenol hydroxylase (anaerobic) (OPHHX3)
   2-Octaprenylphenol + 2 ATP + 3 Water + Nicotinamide adenine dinucleotide -> 2-Octaprenyl-6-hydroxyphenol + 2 ADP + 3 proton + Nicotinamide adenine dinucleotide - reduced + 2 hydrogenphosphate  (cytosol)

5. 2-octaprenyl-6-hydroxyphenol methylase (OHPHM), EC 2.1.1.222, 2.1.1.64
   2-Octaprenyl-6-hydroxyphenol + S-Adenosyl-L-methionine -> 2-Octaprenyl-6-methoxyphenol + S-Adenosyl-L-homocysteine + proton  (cytosol)

6. 2-octaprenyl-6-methoxyphenol hydroxylase (anaerobic) (OMPHHX3), EC 1.14.13.-
   2-Octaprenyl-6-methoxyphenol + 2 ATP + 3 Water + Nicotinamide adenine dinucleotide -> 2-Octaprenyl-6-methoxy-1,4-benzoquinol + 2 ADP + 3 proton + Nicotinamide adenine dinucleotide - reduced + 2 hydrogenphosphate  (cytosol)

7. 2-Octaprenyl-6-methoxy-benzoquinol methylase (OMBZLM), EC 2.1.1.201
   2-Octaprenyl-6-methoxy-1,4-benzoquinol + S-Adenosyl-L-methionine -> 2-Octaprenyl-3-methyl-6-methoxy- 1,4-benzoquinol + S-Adenosyl-L-homocysteine + proton  (cytosol)

8. 2-Octaprenyl-3-methyl-6-methoxy-1,4-benzoquinol hydroxylase (anaerobic) (OMMBLHX3), EC 1.14.13.-
   2-Octaprenyl-3-methyl-6-methoxy- 1,4-benzoquinol + 2 ATP + 3 Water + Nicotinamide adenine dinucleotide -> 2-Octaprenyl-3-methyl-5-hydroxy-6-methoxy-1,4-benzoquinol + 2 ADP + 3 proton + Nicotinamide adenine dinucleotide - reduced + 2 hydrogenphosphate  (cytosol)

9. 3-Dimethylubiquinonol 3-methyltransferase (DMQMT), EC 2.1.1.64
   2-Octaprenyl-3-methyl-5-hydroxy-6-methoxy-1,4-benzoquinol + S-Adenosyl-L-methionine -> S-Adenosyl-L-homocysteine + proton + Ubiquinol-8  (cytosol)

10. S-adenosylmethione:2-demthylmenaquinone methyltransferase (menaquinone 7), reversed (AMMQT7rev), EC 2.1.1.163
   S-Adenosyl-L-homocysteine + proton + Menaquinone 7 -> 2-Demethylmenaquinone 7 + S-Adenosyl-L-methionine  (cytosol)

11. 1,4-dihydroxy-2-naphthoate polyprenyltransferase (DHNAOT7), EC 2.5.1.74
   2-Demethylmenaquinone 7 + Carbon dioxide + Nicotinamide adenine dinucleotide - reduced + Diphosphate -> 1,4-Dihydroxy-2-naphthoate + all-trans-Heptaprenyl diphosphate + Nicotinamide adenine dinucleotide  (cytosol)

12. 1,4-dihydroxy-2-naphthoate octaprenyltransferase (DHNAOT4), EC 2.5.1.74
   1,4-Dihydroxy-2-naphthoate + proton + all-trans-Octaprenyl diphosphate -> 2-Demethylmenaquinol 8 + Carbon dioxide + Diphosphate  (cytosol)

13. S-adenosylmethione:2-demthylmenaquinone methyltransferase (menaquinone 8) (AMMQT8)
   2-Demethylmenaquinone 8 + S-Adenosyl-L-methionine -> S-Adenosyl-L-homocysteine + proton + Menaquinone 8  (cytosol)

14. 2 succinyl 6 hydroxy 2 4 cyclohexadiene 1 carboxylate synthase (2S6HCC), EC 4.2.99.20, 2.2.1.9
   2-Oxoglutarate + proton + Isochorismate <-> 2-Succinyl-6-hydroxy-2,4-cyclohexadiene-1-carboxylate + Carbon dioxide + Pyruvate  (cytosol)

15. O-succinylbenzoate-CoA synthase (SUCBZS), EC 4.2.1.-
   2-Succinyl-6-hydroxy-2,4-cyclohexadiene-1-carboxylate -> Water + o-Succinylbenzoate  (cytosol)

16. o-succinylbenzoate-CoA ligase (SUCBZL), EC 6.2.1.26
   ATP + Coenzyme A + o-Succinylbenzoate -> AMP + Diphosphate + O-Succinylbenzoyl-CoA  (cytosol)

17. naphthoate synthase (NPHS), EC 4.1.3.36
   O-Succinylbenzoyl-CoA -> Coenzyme A + 1,4-Dihydroxy-2-naphthoate  (cytosol)

18. isochorismate synthase (ICHORS), EC 5.4.99.6
   chorismate <-> Isochorismate  (cytosol)